A KEGG organism pathway
Organism: Microbacterium azadirachtae (Prokaryotes > Bacteria > Actinomycetota > Microbacterium)
Genes are placed on KEGG's reference pathway by orthology. The organism may not use every step.

[Reaction sequence 1]
1) beta-D-Glucose 6-phosphate => D-Glucono-1,5-lactone 6-phosphate. beta-D-Glucose 6-phosphate + NADP+ <=> D-Glucono-1,5-lactone 6-phosphate + NADPH + H+ (R02736, EC 1.1.1.363, 1.1.1.49). Catalysed by glucose-6-phosphate 1-dehydrogenase: zwf (NFX31_08085), NFX31_15790. Alternatively: beta-D-Glucose 6-phosphate + NAD+ <=> D-Glucono-1,5-lactone 6-phosphate + NADH + H+ (R10907, EC 1.1.1.363). Catalysed by glucose-6-phosphate 1-dehydrogenase: zwf, NFX31_15790.
2) D-Glucono-1,5-lactone 6-phosphate => 6-Phospho-D-gluconate. D-Glucono-1,5-lactone 6-phosphate + H2O <=> 6-Phospho-D-gluconate (R02035, EC 3.1.1.31). Catalysed by 6-phosphogluconolactonase: pgl (NFX31_08075).
3) 6-Phospho-D-gluconate => D-Ribulose 5-phosphate. 6-Phospho-D-gluconate + NADP+ <=> D-Ribulose 5-phosphate + CO2 + NADPH + H+ (R01528, EC 1.1.1.44). Catalysed by 6-phosphogluconate dehydrogenase: gndA (NFX31_05295), gnd (NFX31_09945). Alternatively: 6-Phospho-D-gluconate + NAD+ <=> D-Ribulose 5-phosphate + CO2 + NADH + H+ (R10221, EC 1.1.1.343). Catalysed by 6-phosphogluconate dehydrogenase: gndA, gnd.
4) D-Ribulose 5-phosphate <=> D-Xylulose 5-phosphate (R01529, EC 5.1.3.1). Catalysed by ribulose-phosphate 3-epimerase: rpe (NFX31_08705).
5) From the product of step 3: D-Ribulose 5-phosphate <=> D-Ribose 5-phosphate. D-Ribose 5-phosphate <=> D-Ribulose 5-phosphate (R01056, EC 5.3.1.6). Catalysed by ribose 5-phosphate isomerase B: NFX31_09505.
6) D-Ribose 5-phosphate + D-Xylulose 5-phosphate <=> Sedoheptulose 7-phosphate + D-Glyceraldehyde 3-phosphate. Sedoheptulose 7-phosphate + D-Glyceraldehyde 3-phosphate <=> D-Ribose 5-phosphate + D-Xylulose 5-phosphate (R01641, EC 2.2.1.1). Catalysed by transketolase: tkt (NFX31_08100).
7) Sedoheptulose 7-phosphate + D-Glyceraldehyde 3-phosphate <=> D-Erythrose 4-phosphate + D-Fructose 6-phosphate (R08575, EC 2.2.1.2). Catalysed by transaldolase: tal (NFX31_08095).
8) D-Erythrose 4-phosphate + D-Xylulose 5-phosphate <=> D-Fructose 6-phosphate + D-Glyceraldehyde 3-phosphate. D-Fructose 6-phosphate + D-Glyceraldehyde 3-phosphate <=> D-Erythrose 4-phosphate + D-Xylulose 5-phosphate (R01067, EC 2.2.1.1). Catalysed by transketolase: tkt.
9) D-Fructose 6-phosphate <=> alpha-D-Glucose 6-phosphate. alpha-D-Glucose 6-phosphate <=> D-Fructose 6-phosphate (R13199, EC 5.3.1.9). Catalysed by glucose-6-phosphate isomerase: NFX31_08090, pgi (NFX31_12030).
10) alpha-D-Glucose 6-phosphate <=> beta-D-Glucose 6-phosphate (R02739, EC 5.3.1.9). Catalysed by glucose-6-phosphate isomerase: NFX31_08090, pgi.

[Reaction sequence 2]
1) alpha-D-Glucose => alpha-D-Glucose 6-phosphate. ATP + alpha-D-Glucose <=> ADP + alpha-D-Glucose 6-phosphate (R01786, EC 2.7.1.2). Catalysed by glucokinase: NFX31_00800, NFX31_04350, NFX31_10005, NFX31_15690. Alternatively: Polyphosphate + alpha-D-Glucose <=> Polyphosphate + alpha-D-Glucose 6-phosphate (R02189, EC 2.7.1.63). Catalysed by polyphosphate glucokinase: NFX31_09335.
2) alpha-D-Glucose 6-phosphate <=> D-Fructose 6-phosphate. Reaction R13199 (NFX31_08090, pgi), as in step 9 of reaction sequence 1.
3) D-Fructose 6-phosphate => D-Fructose 1,6-bisphosphate. ATP + D-Fructose 6-phosphate <=> ADP + D-Fructose 1,6-bisphosphate (R00756, EC 2.7.1.11). Catalysed by ATP-dependent phosphofructokinase / diphosphate-dependent phosphofructokinase: NFX31_10610.
4) D-Fructose 1,6-bisphosphate <=> Glycerone phosphate + D-Glyceraldehyde 3-phosphate (R01068, EC 4.1.2.13). Catalysed by fructose-bisphosphate aldolase, class II: NFX31_00810, fbaA (NFX31_05435).
5) Glycerone phosphate <=> D-Glyceraldehyde 3-phosphate. D-Glyceraldehyde 3-phosphate <=> Glycerone phosphate (R01015, EC 5.3.1.1). Catalysed by triosephosphate isomerase (TIM): tpiA (NFX31_07105).
6) D-Glyceraldehyde 3-phosphate <=> 3-Phospho-D-glyceroyl phosphate. D-Glyceraldehyde 3-phosphate + Orthophosphate + NAD+ <=> 3-Phospho-D-glyceroyl phosphate + NADH + H+ (R01061, EC 1.2.1.12). Catalysed by glyceraldehyde 3-phosphate dehydrogenase (phosphorylating): NFX31_04860, gap (NFX31_07095).
7) 3-Phospho-D-glyceroyl phosphate <=> 3-Phospho-D-glycerate. ATP + 3-Phospho-D-glycerate <=> ADP + 3-Phospho-D-glyceroyl phosphate (R01512, EC 2.7.2.3). Catalysed by phosphoglycerate kinase: NFX31_07100.
8) 3-Phospho-D-glycerate <=> 2-Phospho-D-glycerate. 2-Phospho-D-glycerate <=> 3-Phospho-D-glycerate (R01518, EC 5.4.2.11). Catalysed by 2,3-bisphosphoglycerate-dependent phosphoglycerate mutase: NFX31_12610; 2,3-bisphosphoglycerate-dependent phosphoglycerate mutase: NFX31_07860.
9) 2-Phospho-D-glycerate <=> Phosphoenolpyruvate. 2-Phospho-D-glycerate <=> Phosphoenolpyruvate + H2O (R00658, EC 4.2.1.11). Catalysed by enolase 1/2/3: eno (NFX31_11810).
10) Phosphoenolpyruvate => Pyruvate. ATP + Pyruvate <=> ADP + Phosphoenolpyruvate (R00200, EC 2.7.1.40). Catalysed by pyruvate kinase: pyk (NFX31_08640).

[Reaction sequence 3]
1) Acetyl-CoA + Oxaloacetate <=> Citrate. Citrate + CoA <=> Acetyl-CoA + H2O + Oxaloacetate (R00351, EC 2.3.3.1). Catalysed by citrate synthase: NFX31_05675, NFX31_09120, NFX31_09125.
2) Citrate => Isocitrate. Citrate <=> cis-Aconitate + H2O (R01325, EC 4.2.1.3). Catalysed by aconitate hydratase: acnA (NFX31_09130). Then: Isocitrate <=> cis-Aconitate + H2O (R01900, EC 4.2.1.3). Catalysed by aconitate hydratase: acnA. Alternatively: Citrate <=> Isocitrate (R01324, EC 4.2.1.3). Catalysed by aconitate hydratase: acnA.
3) Isocitrate => 2-Oxoglutarate. Isocitrate + NADP+ <=> Oxalosuccinate + NADPH + H+ (R01899, EC 1.1.1.42). Catalysed by isocitrate dehydrogenase: NFX31_04335. Then: Oxalosuccinate <=> 2-Oxoglutarate + CO2 (R00268, EC 1.1.1.42). Catalysed by isocitrate dehydrogenase: NFX31_04335. Alternatively: Isocitrate + NADP+ <=> 2-Oxoglutarate + CO2 + NADPH + H+ (R00267, EC 1.1.1.42). Catalysed by isocitrate dehydrogenase: NFX31_04335.
4) 2-Oxoglutarate + Enzyme N6-(lipoyl)lysine => [Dihydrolipoyllysine-residue succinyltransferase] S-succinyldihydrolipoyllysine. 2-Oxoglutarate + Thiamin diphosphate <=> 3-Carboxy-1-hydroxypropyl-ThPP + CO2 (R00621, EC 1.2.4.2). Catalysed by multifunctional 2-oxoglutarate metabolism enzyme: NFX31_11215. Then: 3-Carboxy-1-hydroxypropyl-ThPP + Enzyme N6-(lipoyl)lysine <=> [Dihydrolipoyllysine-residue succinyltransferase] S-succinyldihydrolipoyllysine + Thiamin diphosphate (R03316, EC 1.2.4.2). Catalysed by multifunctional 2-oxoglutarate metabolism enzyme: NFX31_11215. Alternatively: 2-Oxoglutarate + Enzyme N6-(lipoyl)lysine <=> [Dihydrolipoyllysine-residue succinyltransferase] S-succinyldihydrolipoyllysine + CO2 (R01700, EC 1.2.4.2). Catalysed by multifunctional 2-oxoglutarate metabolism enzyme: NFX31_11215.
5) [Dihydrolipoyllysine-residue succinyltransferase] S-succinyldihydrolipoyllysine => Succinyl-CoA + Enzyme N6-(dihydrolipoyl)lysine. Succinyl-CoA + Enzyme N6-(dihydrolipoyl)lysine <=> CoA + [Dihydrolipoyllysine-residue succinyltransferase] S-succinyldihydrolipoyllysine (R02570, EC 2.3.1.61). Catalysed by multifunctional 2-oxoglutarate metabolism enzyme: NFX31_11215.
6) Enzyme N6-(dihydrolipoyl)lysine => Enzyme N6-(lipoyl)lysine. Enzyme N6-(dihydrolipoyl)lysine + NAD+ <=> Enzyme N6-(lipoyl)lysine + NADH + H+ (R07618, EC 1.8.1.4). Catalysed by dihydrolipoyl dehydrogenase: lpdA (NFX31_06690), lpdA (NFX31_09260).
7) Succinyl-CoA <=> Succinate. ATP + Succinate + CoA <=> ADP + Orthophosphate + Succinyl-CoA (R00405, EC 6.2.1.5). Catalysed by succinyl-CoA synthetase alpha subunit: sucD (NFX31_04265); succinyl-CoA synthetase beta subunit: sucC (NFX31_04260).
8) Succinate <=> Fumarate. Quinone + Succinate <=> Hydroquinone + Fumarate (R02164, EC 1.3.5.1). Catalysed by succinate dehydrogenase flavoprotein subunit: NFX31_04740, sdhA (NFX31_04985); succinate dehydrogenase iron-sulfur subunit: NFX31_04980; succinate dehydrogenase cytochrome b subunit: sdhC (NFX31_04995); succinate dehydrogenase membrane anchor subunit: NFX31_04990.
9) Fumarate <=> (S)-Malate. (S)-Malate <=> Fumarate + H2O (R01082, EC 4.2.1.2). Catalysed by fumarate hydratase, class II: NFX31_05380.
10) (S)-Malate => Oxaloacetate. (S)-Malate + NAD+ <=> Oxaloacetate + NADH + H+ (R00342, EC 1.1.1.37). Catalysed by malate dehydrogenase: NFX31_02015. Alternatively: (S)-Malate + Quinone <=> Oxaloacetate + Hydroquinone (R00361, EC 1.1.5.4). Catalysed by malate dehydrogenase (quinone): mqo (NFX31_12975).

[Reaction sequence 4 (genes listed for only part of it)]
1) Oxaloacetate + Propanoyl-CoA <=> 2-Methylcitrate. Reaction R00931. No gene is listed for this step.
2) 2-Methylcitrate => 2-Methyl-trans-aconitate. Reaction R11263. No gene is listed for this step.
3) 2-Methyl-trans-aconitate => (Z)-But-2-ene-1,2,3-tricarboxylate. Reaction R11264. No gene is listed for this step.
* Alternative to steps 2-3: 2-Methylcitrate => (Z)-But-2-ene-1,2,3-tricarboxylate. 2-Methylcitrate <=> (Z)-But-2-ene-1,2,3-tricarboxylate + H2O (R04424, EC 4.2.1.79). Catalysed by 2-methylcitrate dehydratase: NFX31_06510.
4) (Z)-But-2-ene-1,2,3-tricarboxylate <=> (2S,3R)-3-Hydroxybutane-1,2,3-tricarboxylate. (2S,3R)-3-Hydroxybutane-1,2,3-tricarboxylate <=> (Z)-But-2-ene-1,2,3-tricarboxylate + H2O (R04425, EC 4.2.1.99). Catalysed by aconitate hydratase A / 2-methylisocitrate dehydratase: acnA.
5) (2S,3R)-3-Hydroxybutane-1,2,3-tricarboxylate <=> Succinate. (2S,3R)-3-Hydroxybutane-1,2,3-tricarboxylate <=> Pyruvate + Succinate (R00409, EC 4.1.3.30). Catalysed by isocitrate/methylisocitrate lyase: NFX31_09565; methylisocitrate lyase: prpB (NFX31_06515).
6) Succinate <=> Fumarate. Reaction R02164 (NFX31_04740, sdhA, NFX31_04980, sdhC, NFX31_04990), as in step 8 of reaction sequence 3.
7) Fumarate <=> (S)-Malate. Reaction R01082 (NFX31_05380), as in step 9 of reaction sequence 3.
8) (S)-Malate => Oxaloacetate. Reaction R00342 (NFX31_02015), as in step 10 of reaction sequence 3. Alternatively: Reaction R00361 (mqo), as in step 10 of reaction sequence 3.

[Reaction sequence 5]
1) Acetyl-CoA + Oxaloacetate <=> Citrate. Reaction R00351 (NFX31_05675, NFX31_09120, NFX31_09125), as in step 1 of reaction sequence 3.
2) Citrate => cis-Aconitate. Reaction R01325 (acnA), as in step 2 of reaction sequence 3.
3) cis-Aconitate => Isocitrate. Reaction R01900 (acnA), as in step 2 of reaction sequence 3.
4) Isocitrate => Glyoxylate. Isocitrate <=> Succinate + Glyoxylate (R00479, EC 4.1.3.1). Catalysed by isocitrate/methylisocitrate lyase: NFX31_09565.
5) Acetyl-CoA + Glyoxylate <=> (S)-Malate. (S)-Malate + CoA <=> Acetyl-CoA + H2O + Glyoxylate (R00472, EC 2.3.3.9). Catalysed by malate synthase: aceB (NFX31_04080), NFX31_15710.
6) (S)-Malate <=> Oxaloacetate. Reaction R00342 (NFX31_02015), as in step 10 of reaction sequence 3.

[Reaction sequence 6]
1) Glycine + Lipoylprotein <=> [Protein]-S8-aminomethyldihydrolipoyllysine + CO2 (R03425, EC 1.4.4.2). Catalysed by glycine cleavage system P protein (glycine dehydrogenase): gcvP (NFX31_05605).
2) [Protein]-S8-aminomethyldihydrolipoyllysine + Tetrahydrofolate <=> Dihydrolipoylprotein + 5,10-Methylenetetrahydrofolate + Ammonia (R04125, EC 2.1.2.10). Catalysed by glycine cleavage system T protein (aminomethyltransferase): gcvT (NFX31_05595).
3) Dihydrolipoylprotein => Lipoylprotein. Dihydrolipoylprotein + NAD+ <=> Lipoylprotein + NADH + H+ (R03815, EC 1.8.1.4). Catalysed by dihydrolipoyl dehydrogenase: lpdA.
4) From the substrate of step 2: Glycine + Tetrahydrofolate => Ammonia + 5,10-Methylenetetrahydrofolate. Glycine + Tetrahydrofolate + NAD+ <=> 5,10-Methylenetetrahydrofolate + Ammonia + CO2 + NADH + H+ (R01221, EC 1.4.1.27). Catalysed by glycine cleavage system P protein (glycine dehydrogenase): gcvP; dihydrolipoyl dehydrogenase: lpdA; glycine cleavage system T protein (aminomethyltransferase): gcvT; glycine cleavage system H protein: gcvH (NFX31_05600).

[Reaction sequence 7]
1) 3-Phospho-D-glycerate => 3-Phosphonooxypyruvate. 3-Phospho-D-glycerate + NAD+ <=> 3-Phosphonooxypyruvate + NADH + H+ (R01513, EC 1.1.1.95). Catalysed by D-3-phosphoglycerate dehydrogenase / 2-oxoglutarate reductase: serA (NFX31_09970).
2) 3-Phosphonooxypyruvate => O-Phospho-L-serine. O-Phospho-L-serine + 2-Oxoglutarate <=> 3-Phosphonooxypyruvate + L-Glutamate (R04173, EC 2.6.1.52). Catalysed by phosphoserine aminotransferase: serC (NFX31_12425).
3) O-Phospho-L-serine => L-Serine. O-Phospho-L-serine + H2O <=> L-Serine + Orthophosphate (R00582, EC 3.1.3.3). Catalysed by phosphoserine phosphatase: serB (NFX31_08220).

[Reaction sequence 8]
1) L-Serine => O-Acetyl-L-serine. L-Serine + Acetyl-CoA <=> O-Acetyl-L-serine + CoA (R00586, EC 2.3.1.30). Catalysed by serine O-acetyltransferase: cysE (NFX31_10870).
2) O-Acetyl-L-serine + Hydrogen sulfide => L-Cysteine. O-Acetyl-L-serine + Hydrogen sulfide <=> L-Cysteine + Acetate (R00897, EC 2.5.1.47). Catalysed by cysteine synthase: cysK (NFX31_10865), NFX31_15095.

[Reaction sequence 9]
1) Acetyl-CoA <=> Acetyl phosphate. Acetyl-CoA + Orthophosphate <=> CoA + Acetyl phosphate (R00230, EC 2.3.1.8). Catalysed by phosphate acetyltransferase: pta (NFX31_09015).
2) Acetyl phosphate <=> Acetate. ATP + Acetate <=> ADP + Acetyl phosphate (R00315, EC 2.7.2.1). Catalysed by acetate kinase: NFX31_09010.

[Reaction sequence 10 (genes listed for only part of it)]
1) CO2 + D-Ribulose 1,5-bisphosphate => 3-Phospho-D-glycerate. Reaction R00024. No gene is listed for this step.
2) 3-Phospho-D-glycerate <=> 3-Phospho-D-glyceroyl phosphate. Reaction R01512 (NFX31_07100), as in step 7 of reaction sequence 2.
3) 3-Phospho-D-glyceroyl phosphate <=> D-Glyceraldehyde 3-phosphate. Reaction R01061 (NFX31_04860, gap), as in step 6 of reaction sequence 2.
4) D-Glyceraldehyde 3-phosphate <=> Glycerone phosphate. Reaction R01015 (tpiA), as in step 5 of reaction sequence 2.
5) D-Glyceraldehyde 3-phosphate + Glycerone phosphate <=> D-Fructose 1,6-bisphosphate. Reaction R01068 (NFX31_00810, fbaA), as in step 4 of reaction sequence 2.
6) D-Fructose 1,6-bisphosphate => D-Fructose 6-phosphate. D-Fructose 1,6-bisphosphate + H2O <=> D-Fructose 6-phosphate + Orthophosphate (R00762, EC 3.1.3.11). Catalysed by fructose-1,6-bisphosphatase II: glpX (NFX31_05440).
7) D-Fructose 6-phosphate + D-Glyceraldehyde 3-phosphate <=> D-Erythrose 4-phosphate + D-Xylulose 5-phosphate. Reaction R01067 (tkt), as in step 8 of reaction sequence 1.
8) D-Erythrose 4-phosphate + Glycerone phosphate => Sedoheptulose 1,7-bisphosphate. Sedoheptulose 1,7-bisphosphate <=> Glycerone phosphate + D-Erythrose 4-phosphate (R01829, EC 4.1.2.13). Catalysed by fructose-bisphosphate aldolase, class II: NFX31_00810, fbaA.
9) From the product of step 7: D-Erythrose 4-phosphate + D-Fructose 6-phosphate <=> Sedoheptulose 7-phosphate + D-Glyceraldehyde 3-phosphate. Reaction R08575 (tal), as in step 7 of reaction sequence 1.
10) From the product of step 8: Sedoheptulose 1,7-bisphosphate => Sedoheptulose 7-phosphate. Reaction R01845. No gene is listed for this step.
11) Sedoheptulose 7-phosphate + D-Glyceraldehyde 3-phosphate <=> D-Ribose 5-phosphate + D-Xylulose 5-phosphate. Reaction R01641 (tkt), as in step 6 of reaction sequence 1.
12) D-Ribose 5-phosphate <=> D-Ribulose 5-phosphate. Reaction R01056 (NFX31_09505), as in step 5 of reaction sequence 1.
13) From the product of step 11: D-Xylulose 5-phosphate <=> D-Ribulose 5-phosphate. Reaction R01529 (rpe), as in step 4 of reaction sequence 1.
14) D-Ribulose 5-phosphate => D-Ribulose 1,5-bisphosphate. Reaction R01523. No gene is listed for this step.

[Reaction sequence 11 (genes listed for only part of it)]
1) D-Gluconic acid => 2-Dehydro-3-deoxy-D-gluconate. Reaction R01538. No gene is listed for this step.
2) 2-Dehydro-3-deoxy-D-gluconate => 2-Dehydro-3-deoxy-6-phospho-D-gluconate. ATP + 2-Dehydro-3-deoxy-D-gluconate <=> ADP + 2-Dehydro-3-deoxy-6-phospho-D-gluconate (R01541, EC 2.7.1.45). Catalysed by 2-dehydro-3-deoxygluconokinase: NFX31_00420.
3) 2-Dehydro-3-deoxy-6-phospho-D-gluconate <=> D-Glyceraldehyde 3-phosphate + Pyruvate (R05605, EC 4.1.2.14). Catalysed by 2-dehydro-3-deoxyphosphogluconate aldolase / (4S)-4-hydroxy-2-oxoglutarate aldolase: NFX31_00425.
4) D-Glyceraldehyde 3-phosphate <=> 3-Phospho-D-glyceroyl phosphate. Reaction R01061 (NFX31_04860, gap), as in step 6 of reaction sequence 2.
5) 3-Phospho-D-glyceroyl phosphate <=> 3-Phospho-D-glycerate. Reaction R01512 (NFX31_07100), as in step 7 of reaction sequence 2.

[Further reactions]
* Acetyl-CoA => Malonyl-CoA. ATP + Acetyl-CoA + HCO3- <=> ADP + Orthophosphate + Malonyl-CoA (R00742, EC 6.4.1.2). Catalysed by acetyl-CoA/propionyl-CoA/long-chain acyl-CoA carboxylase, biotin carboxylase, biotin carboxyl carrier protein: NFX31_05125.
* Propanoyl-CoA => (S)-Methylmalonyl-CoA. ATP + Propanoyl-CoA + HCO3- <=> ADP + Orthophosphate + (S)-Methylmalonyl-CoA (R01859, EC 6.4.1.3). Catalysed by acetyl-CoA/propionyl-CoA/long-chain acyl-CoA carboxylase, biotin carboxylase, biotin carboxyl carrier protein: NFX31_05125; propionyl-CoA/long-chain acyl-CoA carboxylase carboxyl transferase subunit: NFX31_05160.
* Acetoacetyl-CoA <=> Acetyl-CoA. 2 Acetyl-CoA <=> CoA + Acetoacetyl-CoA (R00238, EC 2.3.1.9). Catalysed by acetyl-CoA C-acetyltransferase: NFX31_10125.
* Phosphoenolpyruvate => Oxaloacetate. Orthophosphate + Oxaloacetate <=> H2O + Phosphoenolpyruvate + CO2 (R00345, EC 4.1.1.31). Catalysed by phosphoenolpyruvate carboxylase: NFX31_11695.
* Pyruvate => Oxaloacetate. ATP + Pyruvate + HCO3- <=> ADP + Orthophosphate + Oxaloacetate (R00344, EC 6.4.1.1). Catalysed by pyruvate carboxylase: NFX31_06715.
* Glycine => L-Serine. 5,10-Methylenetetrahydrofolate + Glycine + H2O <=> Tetrahydrofolate + L-Serine (R00945, EC 2.1.2.1). Catalysed by glycine hydroxymethyltransferase: NFX31_04395.
* (S)-Malate <=> Pyruvate. (S)-Malate + NAD+ <=> Pyruvate + CO2 + NADH + H+ (R00214, EC 1.1.1.38). Catalysed by malate dehydrogenase (oxaloacetate-decarboxylating): NFX31_15865.
* Acetate => Acetyl-CoA. ATP + Acetate + CoA <=> AMP + Diphosphate + Acetyl-CoA (R00235, EC 6.2.1.1). Catalysed by acetyl-CoA synthetase: acs (NFX31_12915), NFX31_16655.
* 10-Formyltetrahydrofolate => 5,10-Methenyltetrahydrofolate. 5,10-Methenyltetrahydrofolate + H2O <=> 10-Formyltetrahydrofolate + H+ (R01655, EC 3.5.4.9). Catalysed by methylenetetrahydrofolate dehydrogenase (NADP+) / methenyltetrahydrofolate cyclohydrolase: NFX31_04400.
* 5,10-Methenyltetrahydrofolate => 5,10-Methylenetetrahydrofolate. 5,10-Methylenetetrahydrofolate + NADP+ <=> 5,10-Methenyltetrahydrofolate + NADPH (R01220, EC 1.5.1.5). Catalysed by methylenetetrahydrofolate dehydrogenase (NADP+) / methenyltetrahydrofolate cyclohydrolase: NFX31_04400.
* 5,10-Methylenetetrahydrofolate => 5-Methyltetrahydrofolate. 5-Methyltetrahydrofolate + NAD+ <=> 5,10-Methylenetetrahydrofolate + NADH + H+ (R07168, EC 1.5.1.54). Catalysed by methylenetetrahydrofolate reductase (NADH): NFX31_06140.
* Propanoyl-CoA => Propenoyl-CoA. Propanoyl-CoA + Oxygen <=> Propenoyl-CoA + Hydrogen peroxide (R12356, EC 1.3.3.6). Catalysed by acyl-CoA oxidase: NFX31_01890.
* 3-Oxopropanoate => Acetyl-CoA. 3-Oxopropanoate + CoA + NAD+ <=> Acetyl-CoA + CO2 + NADH + H+ (R00705, EC 1.2.1.18, 1.2.1.27). Catalysed by malonate-semialdehyde dehydrogenase (acetylating) / methylmalonate-semialdehyde dehydrogenase: NFX31_00715, NFX31_14880.
* 3-Oxopropanoate => Acetyl-CoA. 3-Oxopropanoate + CoA + NADP+ <=> Acetyl-CoA + CO2 + NADPH + H+ (R00706, EC 1.2.1.18). Catalysed by malonate-semialdehyde dehydrogenase (acetylating) / methylmalonate-semialdehyde dehydrogenase: NFX31_00715, NFX31_14880.
* D-Ribose 5-phosphate <=> 5-Phospho-alpha-D-ribose 1-diphosphate. ATP + D-Ribose 5-phosphate <=> AMP + 5-Phospho-alpha-D-ribose 1-diphosphate (R01049, EC 2.7.6.1). Catalysed by ribose-phosphate pyrophosphokinase: NFX31_05255.
* Pyruvate => Acetyl-CoA. Pyruvate + CoA + NAD+ <=> Acetyl-CoA + CO2 + NADH + H+ (R00209, EC 1.2.1.104). Catalysed by pyruvate dehydrogenase E1 component: aceE (NFX31_09380), NFX31_13075, aceE (NFX31_15880); dihydrolipoyl dehydrogenase: lpdA; pyruvate dehydrogenase E2 component (dihydrolipoyllysine-residue acetyltransferase): sucB (NFX31_09265).
* Butanoyl-CoA => Crotonoyl-CoA. Butanoyl-CoA + FAD <=> FADH2 + Crotonoyl-CoA (R01175, EC 1.3.3.6). Catalysed by acyl-CoA oxidase: NFX31_01890.
* (S)-3-Hydroxybutanoyl-CoA <=> Acetoacetyl-CoA. (S)-3-Hydroxybutanoyl-CoA + NADP+ <=> Acetoacetyl-CoA + NADPH + H+ (R01976, EC 1.1.1.157). Catalysed by 3-hydroxybutyryl-CoA dehydrogenase: NFX31_03990.
* 2-Oxoglutarate => Succinyl-CoA. 2-Oxoglutarate + CoA + NAD+ <=> Succinyl-CoA + CO2 + NADH + H+ (R08549, EC 1.2.1.105). Catalysed by dihydrolipoyl dehydrogenase: lpdA; multifunctional 2-oxoglutarate metabolism enzyme: NFX31_11215.
* alpha-D-Glucose 6-phosphate <=> beta-D-Fructose 6-phosphate (R02740, EC 5.3.1.9). Catalysed by glucose-6-phosphate isomerase: NFX31_08090, pgi.
* L-Serine => Ammonia + Pyruvate. L-Serine <=> Pyruvate + Ammonia (R00220, EC 4.3.1.17, 4.3.1.19). Catalysed by L-serine dehydratase: NFX31_02555; threonine dehydratase: ilvA (NFX31_11750).
* D-Gluconic acid => 6-Phospho-D-gluconate. ATP + D-Gluconic acid <=> ADP + 6-Phospho-D-gluconate (R01737, EC 2.7.1.12). Catalysed by gluconokinase: NFX31_02465.

Name of this pathway: Carbon metabolism - Microbacterium azadirachtae
KEGG pathway maza01200
Class: Pathway map

[Modules complete in this genome]
* Serine biosynthesis, glycerate-3P => serine (M00020)
* Cysteine biosynthesis, serine => cysteine (M00021)
* Citrate cycle, first carbon oxidation, oxaloacetate => 2-oxoglutarate (M00010)
* Citrate cycle, second carbon oxidation, 2-oxoglutarate => oxaloacetate (M00011)
* Glyoxylate cycle (M00012)
* Glycolysis, core module involving three-carbon compounds (M00002)
* Pentose phosphate pathway (Pentose phosphate cycle) (M00004)
* PRPP biosynthesis, ribose-5P => PRPP (M00005)
* Pentose phosphate pathway, oxidative phase, glucose-6P => ribulose-5P (M00006)
* Glycolysis (Embden-Meyerhof pathway), glucose => pyruvate (M00001)
* Pentose phosphate pathway, non-oxidative phase, fructose-6P => ribose-5P (M00007)
* Citrate cycle (TCA cycle, Krebs cycle) (M00009)
* Glycine cleavage system (M00621)
* Phosphate acetyltransferase-acetate kinase pathway, acetyl-CoA => acetate (M00579)
* CAM (Crassulacean acid metabolism), dark (M00168)
* Pyruvate oxidation, pyruvate => acetyl-CoA (M00307)
* Methylcitrate cycle (M00982)
